# Teichoic acid biosynthesis - Pseudomonas sp. W03
KEGG pathway pswo00552
Organism: Pseudomonas sp. W03 (Prokaryotes > Bacteria > other Gammaproteobacteria > Pseudomonas)
Projected from a reference pathway through KEGG orthologs, so not all of it need apply to this organism.
Class: Metabolism > Glycan biosynthesis and metabolism

[Reactions]
* di-trans,poly-cis-Undecaprenyl diphosphate => di-trans,poly-cis-Undecaprenyl phosphate. di-trans,poly-cis-Undecaprenyl diphosphate + H2O <=> di-trans,poly-cis-Undecaprenyl phosphate + Orthophosphate (R05627, EC 3.6.1.27). Catalysed by undecaprenyl-diphosphatase: SD196_15545.
* UDP-N-acetyl-alpha-D-glucosamine => UDP-2-acetamido-4-dehydro-2,6-dideoxyglucose. UDP-N-acetyl-alpha-D-glucosamine <=> UDP-2-acetamido-4-dehydro-2,6-dideoxyglucose + H2O (R10266, EC 4.2.1.135). Catalysed by UDP-N-acetylglucosamine 4,6-dehydratase: SD196_19415.
